A KEGG organism pathway
Organism: Limosilactobacillus reuteri subsp. reuteri DSM 20016 (Prokaryotes > Bacteria > Bacilli > Limosilactobacillus)
Projected from a reference pathway through KEGG orthologs, so not all of it need apply to this organism.

Reactions
L-Selenocysteine => L-Alanine + Hydrogen selenide. L-Selenocysteine + Reduced acceptor <=> Hydrogen selenide + L-Alanine + Acceptor (R03599, EC 4.4.1.16). Catalysed by cysteine desulfurase / selenocysteine lyase: Lreu_0893.
L-Selenocystathionine => Selenohomocysteine. L-Selenocystathionine + H2O <=> Selenohomocysteine + Ammonia + Pyruvate (R04941, EC 4.4.1.13). Catalysed by cysteine-S-conjugate beta-lyase: Lreu_0293; cysteine-S-conjugate beta-lyase: Lreu_1912.
L-Selenomethionine => Selenomethionyl-tRNA(Met). ATP + L-Selenomethionine + tRNA(Met) <=> AMP + Diphosphate + Selenomethionyl-tRNA(Met) (R04773, EC 6.1.1.10). Catalysed by methionyl-tRNA synthetase: Lreu_0210.
Selenite => Hydrogen selenide. Hydrogen selenide + 3 NADP+ + 3 H2O <=> Selenite + 3 NADPH + 5 H+ (R03596, EC 1.8.1.9). Catalysed by thioredoxin reductase (NADPH): Lreu_1071, Lreu_0376.
Methylselenic acid => Methaneselenol. 2 NADPH + 2 H+ + Methylselenic acid <=> 2 NADP+ + 2 H2O + Methaneselenol (R09372, EC 1.8.1.9). Catalysed by thioredoxin reductase (NADPH): Lreu_1071, Lreu_0376.

The pathway described above: Selenocompound metabolism - Limosilactobacillus reuteri subsp. reuteri DSM 20016
KEGG pathway lre00450
Class: Metabolism > Metabolism of other amino acids
